One subsystem of Mycobacterium_SEED_model (GalanVE/MeIA_2025_Bioinformatica), a genome-scale metabolic model of an organism or community that the file does not name: 10 reactions and 11 genes.
The model file names no subsystems; reactions are grouped by the subsystem or pathway that their identifiers have in BiGG, VMH, KEGG or MetaCyc, so a group may be only a fragment of its pathway.

- ATP + CoA + Succinate <=> ADP + Phosphate + Succinyl-CoA in the cytosol_0. Succinate:CoA ligase (ADP-forming) (EC 6.2.1.5), encoded by fig|6666666.1447716.peg.1071 and fig|6666666.1447716.peg.1070.
- Succinyl-CoA + Dihydrolipoamide <=> CoA + S-Succinyldihydrolipoamide in the cytosol_0. succinyl-CoA:enzyme N6-(dihydrolipoyl)lysine S-succinyltransferase (EC 2.3.1.61), encoded by fig|6666666.1447716.peg.1413.
- Lipoamide + 3-Carboxy-1-hydroxypropyl-ThPP <=> TPP + S-Succinyldihydrolipoamide in the cytosol_0. 3-Carboxy-1-hydroxypropyl-ThPP:lipoamde (EC 1.2.4.2), encoded by fig|6666666.1447716.peg.1413 or fig|6666666.1447716.peg.140.
- 2-Oxoglutarate + TPP + H+ => CO2 + 3-Carboxy-1-hydroxypropyl-ThPP in the cytosol_0. 2-Oxoglutarate:Thiamin diphosphate 2-oxidoreductase(decarboxylating (EC 1.2.4.2), encoded by fig|6666666.1447716.peg.1413 or fig|6666666.1447716.peg.140.
- L-Malate <=> H2O + Fumarate in the cytosol_0. S malate hydro lyase fumarate forming (EC 4.2.1.2), encoded by fig|6666666.1447716.peg.1267.
- NADP + Isocitrate <=> NADPH + H+ + Oxalosuccinate in the cytosol_0. Isocitrate:NADP+ oxidoreductase (decarboxylating) (EC 1.1.1.42), encoded by fig|6666666.1447716.peg.3750.
- H+ + Oxalosuccinate => CO2 + 2-Oxoglutarate in the cytosol_0. oxalosuccinate carboxy lyase 2 oxoglutarate forming (EC 1.1.1.42, 4.1.1.-), encoded by fig|6666666.1447716.peg.3750.
- Isocitrate <=> H2O + cis-Aconitate in the cytosol_0. isocitrate hydro lyase cis aconitate forming (EC 4.2.1.3), encoded by fig|6666666.1447716.peg.2775 and fig|6666666.1447716.peg.2775.
- Citrate <=> H2O + cis-Aconitate in the cytosol_0. citrate hydro lyase cis aconitate forming (EC 4.2.1.3, 4.2.1.4), encoded by fig|6666666.1447716.peg.2775 and fig|6666666.1447716.peg.2775.
- H2O + Acetyl-CoA + Oxaloacetate => CoA + H+ + Citrate in the cytosol_0. acetyl CoA oxaloacetate C acetyltransferase thioester hydrolysing (EC 2.3.3.1, 2.3.3.16, 2.3.3.3), encoded by (fig|6666666.1447716.peg.946 or fig|6666666.1447716.peg.958) or (fig|6666666.1447716.peg.339 or fig|6666666.1447716.peg.3620).

Subsystem: Citrate cycle (TCA cycle)